Pathway: Phenylalanine metabolism - Bacillus sp. 275
KEGG pathway bazs00360
Organism: Bacillus sp. 275 (Prokaryotes > Bacteria > Bacilli > Bacillus)
Projected from a reference pathway through KEGG orthologs, so not all of it need apply to this organism.
Class: Metabolism > Amino acid metabolism

## Reactions
(3S)-3-Hydroxyadipyl-CoA => 3-Oxoadipyl-CoA. (3S)-3-Hydroxyadipyl-CoA + NAD+ <=> 3-Oxoadipyl-CoA + NADH + H+ (R06941, EC 1.1.1.157). Catalysed by 3-hydroxybutyryl-CoA dehydrogenase: BZ167_17880.
Phenylpyruvate <=> L-Phenylalanine. L-Phenylalanine + 2-Oxoglutarate <=> Phenylpyruvate + L-Glutamate (R00694, EC 2.6.1.1, 2.6.1.9). Catalysed by aspartate aminotransferase: BZ167_18850; histidinol-phosphate aminotransferase: BZ167_18720; aspartate aminotransferase: BZ167_04720.
D-Phenylalanine <=> Phenylpyruvate. D-Phenylalanine + 2-Oxoglutarate <=> Phenylpyruvate + D-Glutamate (R01582, EC 2.6.1.21). Catalysed by D-alanine transaminase: BZ167_04675.
